One subsystem of AGORA 1.03 Bacteroides sp. 2_1_7, a genome-scale metabolic model of Bacteroides sp. 2_1_7: 5 reactions and 7 genes.

1. Myo-Inositol 1-Phosphatase, EC 3.1.3.25
   Water + 1D-myo-inositol 1-phosphate(2-) => myo-inositol + hydrogenphosphate  (cytosol)
   Genes: 457388.5.peg.3511

2. inositol 2 dehydrogenase, EC 1.1.1.18
   myo-inositol + Nicotinamide adenine dinucleotide => 2-Inosose + proton + Nicotinamide adenine dinucleotide - reduced  (cytosol)
   Genes: 457388.5.peg.1946 or 457388.5.peg.1977 or (457388.5.peg.3486 and 457388.5.peg.3489)

3. 2-Inosose dehydratase, EC 4.2.1.44
   2-Inosose => D-2,3-Diketo 4-deoxy-epi-inositol + Water  (cytosol)
   Genes: 457388.5.peg.1947 or 457388.5.peg.681

4. Myo-Inositol 3-Phosphatase, EC 3.1.3.25
   Water + 1D-myo-inositol 3-phosphate(2-) => myo-inositol + hydrogenphosphate  (cytosol)
   Genes: 457388.5.peg.3511

5. Myo-Inositol 4-Phosphatase, EC 3.1.3.25
   Water + 1D-myo-inositol 4-phosphate(2-) => myo-inositol + hydrogenphosphate  (cytosol)
   Genes: 457388.5.peg.3511

Subsystem: Inositol phosphate metabolism